Folate biosynthesis in Paenibacillus larvae subsp. larvae DSM 25430
Subsystem of KBase model GCF_000511405.1, a genome-scale metabolic model of Paenibacillus larvae subsp. larvae DSM 25430. It holds 13 reactions and 7 genes.
The model file names no subsystems; reactions are grouped by the subsystem or pathway that their identifiers have in BiGG, VMH, KEGG or MetaCyc, so a group may be only a fragment of its pathway.

1. chorismate:L-glutamine aminotransferase (rxn01257_c0), EC 2.6.1.85
   L-Glutamine + Chorismate <-> L-Glutamate + ADC  (cytosol)
   Genes: ERIC2_RS18875 or ERIC2_RS18875 or ERIC2_RS18880

2. 7,8-dihydropteroate:L-glutamate ligase (ADP-forming) (rxn01603_c0), EC 6.3.2.12, 6.3.2.17
   ATP + L-Glutamate + Dihydropteroate -> ADP + Phosphate + H+ + Dihydrofolate  (cytosol)
   Genes: ERIC2_RS13590

3. Tetrahydrofolate:L-glutamate gamma-ligase (ADP-forming) (rxn00689_c0), EC 6.3.2.17
   ATP + L-Glutamate + Tetrahydrofolate -> ADP + Phosphate + H+ + THF-L-glutamate  (cytosol)
   Genes: ERIC2_RS13590

4. 4-amino-4-deoxychorismate pyruvate-lyase (rxn03841_c0), EC 4.1.3.38
   ADC -> Pyruvate + H+ + ABEE  (cytosol)

5. 2-amino-4-hydroxy-6-hydroxymethyl-7,8-dihydropteridine-diphosphate:4-aminobenzoate 2-amino-4-hydroxydihydropteridine-6-methenyltransferase (rxn02201_c0), EC 2.5.1.15
   ABEE + 2-Amino-4-hydroxy-6-hydroxymethyl-7-8-dihydropteridinediphosphate -> PPi + H+ + Dihydropteroate  (cytosol)
   Genes: ERIC2_RS18865

6. 2-amino-4-hydroxy-6-hydroxymethyl-7,8-dihydropteridine:4-aminobenzoate 2-amino-4-hydroxydihydropteridine-6-methenyltransferase (rxn02200_c0), EC 2.5.1.15
   ABEE + 6-hydroxymethyl dihydropterin <-> H2O + Dihydropteroate  (cytosol)
   Genes: ERIC2_RS18865

7. GTP 8,9-hydrolase (rxn00302_c0), EC 3.5.4.16
   H2O + GTP -> Formamidopyrimidine nucleoside triphosphate  (cytosol)
   Genes: ERIC2_RS03665

8. formamidopyrimidine nucleoside triphosphate amidohydrolase (rxn03419_c0), EC 3.5.4.16
   H2O + Formamidopyrimidine nucleoside triphosphate <-> Formate + H+ + 2,5-Diaminopyrimidine nucleoside triphosphate  (cytosol)
   Genes: ERIC2_RS03665

9. 2,5-Diaminopyrimidine nucleoside triphosphate mutase (rxn03421_c0), EC 3.5.4.16
   2,5-Diaminopyrimidine nucleoside triphosphate <-> 2,5-Diamino-6-(5'-triphosphoryl-3',4'-trihydroxy-2'-oxopentyl)- amino-4-oxopyrimidine  (cytosol)
   Genes: ERIC2_RS03665

10. 2-Amino-4-hydroxy-6-(erythro-1,2,3-trihydroxypropyl) dihydropteridine triphosphate hydrolase (rxn03174_c0), EC 3.5.4.16
   2,5-Diamino-6-(5'-triphosphoryl-3',4'-trihydroxy-2'-oxopentyl)- amino-4-oxopyrimidine -> H2O + 7,8-Dihydroneopterin 3'-triphosphate  (cytosol)
   Genes: ERIC2_RS03665

11. 2-Amino-4-hydroxy-6-(erythro-1,2,3-trihydroxypropyl) dihydropteridine triphosphate phosphohydrolase (alkaline optimum) (rxn03167_c0), EC 3.1.3.1
   3 H2O + 7,8-Dihydroneopterin 3'-triphosphate -> 3 Phosphate + 3 H+ + Dihydroneopterin  (cytosol)

12. 2-amino-4-hydroxy-6-(D-erythro-1,2,3-trihydroxypropyl)-7,8-dihydropteridine glycolaldehyde-lyase (rxn02504_c0), EC 4.1.2.25
   Dihydroneopterin <-> Glycolaldehyde + 6-hydroxymethyl dihydropterin  (cytosol)
   Genes: ERIC2_RS18860

13. ATP:2-amino-4-hydroxy-6-hydroxymethyl-7,8-dihydropteridine 6'-pyrophosphotransferase (rxn02503_c0), EC 2.7.6.3
   ATP + 6-hydroxymethyl dihydropterin <-> AMP + H+ + 2-Amino-4-hydroxy-6-hydroxymethyl-7-8-dihydropteridinediphosphate  (cytosol)
   Genes: ERIC2_RS18855